AGORA2 Bacillus cereus BAG2O 3: Heme synthesis
Organism: Bacillus cereus BAG2O 3
10 reactions and 17 genes.

reaction | equation | compartment | EC | gene rule | PMID
G1SAT: glutamate-1-semialdehyde aminotransferase | L-Glutamate 1-semialdehyde <-> 5-Amino-4-oxopentanoate | cytosol | 5.4.3.8 | ICS_RS28965 or ICS_RS25300 or ICS_RS05445 | -
PPBNGS: Porphobilinogen Synthase | 2 5-Amino-4-oxopentanoate -> 2 Water + proton + Porphobilinogen | cytosol | 4.2.1.24 | ICS_RS05440 | -
HMBS: Hydroxymethylbilane Synthase | Water + 4 Porphobilinogen -> Hydroxymethylbilane + 4 Ammonium | cytosol | 2.5.1.61, 4.3.1.8 | ICS_RS05430 | -
UPP3S: Uroporphyrinogen-Iii Synthase | Hydroxymethylbilane -> Water + Uroporphyrinogen III | cytosol | 4.2.1.75 | (WP_016086101.1 or ICS_RS05435 or ICS_RS17375) or (ICS_RS16630 or WP_016087978.1) | -
UPPDC1: Uroporphyrinogen Decarboxylase (Uroporphyrinogen Iii) | 4 proton + Uroporphyrinogen III -> 4 Carbon dioxide + Coproporphyrinogen III | cytosol | 4.1.1.37 | ICS_RS22500 | -
CPPPGO: Coproporphyrinogen Oxidase (O2 Required) | Coproporphyrinogen III + 2 proton + O2 -> 2 Carbon dioxide + 2 Water + Protoporphyrinogen IX | cytosol | 1.3.3.3 | ICS_RS06285 | -
PPPH: protoporphyrin hydrolase | 3 O2 + 2 Protoporphyrinogen IX -> 6 Water + 2 Protoporphyrin | cytosol | 1.3.3.4 | ICS_RS16285 or ICS_RS22490 | -
FCLTc: Ferrochelatase, Cytosol | Fe2+ + Protoporphyrin -> 2 proton + Protoheme | cytosol | - | ICS_RS22495 or ICS_RS22120 | -
HEMEOS: Heme O synthase | Farnesyl diphosphate + Water + Protoheme -> Heme O + Diphosphate | cytosol | 2.5.1.- | ICS_RS08235 | -
UPPDC2b: uroporphyrinogen decarboxylase (uroporphyrinogen I) | UroporphyrinogenI + 4 proton -> 4 Carbon dioxide + Coproporphyrinogen I | cytosol | 4.1.1.37 | ICS_RS22500 | -